SRR22360833_bin.19 (ParkinsonLab/Chicken_microbiome): isoprene biosynthesis II (engineered)
Organism: an organism or community that the file does not name
3 reactions and 1 gene.

- 2 Acetyl-CoA ⇌ CoA + Acetoacetyl-CoA in the cytosol. Acetyl-CoA:acetyl-CoA C-acetyltransferase (EC 2.3.1.16, 2.3.1.9), encoded by k141_23824_975_2147. KEGG R00238; MetaNetX MNXR95194.
- Acetyl-CoA + Butyryl-CoA ⇌ CoA + 3-Oxohexanoyl-CoA in the cytosol. butanoyl-CoA:acetyl-CoA C-butanoyltransferase (EC 2.3.1.9, 2.3.1.16), encoded by k141_23824_975_2147. KEGG R01177; MetaNetX MNXR95196.
- 2 H+ + 2 NADPH + HMG-CoA → 2 NADP + CoA + Mevalonic acid in the cytosol. (R)-Mevalonate:NADP+ oxidoreductase (CoA acylating) (EC 1.1.1.34), encoded by k141_23824_975_2147. KEGG R02082; MetaNetX MNXR107304.